One subsystem of 490.6 (emmamglass/PATHGENN), a genome-scale metabolic model of Neisseria sicca: 6 reactions and 1 gene.
The model file names no subsystems; reactions are grouped by the subsystem or pathway that their identifiers have in BiGG, VMH, KEGG or MetaCyc, so a group may be only a fragment of its pathway.
The model names genes by KEGG entries, such as nsi:A6J88_11595. These are probably homologs, not this organism's own genes.

reaction | equation | compartment | EC | gene rule | PMID
2-(2'-methylthio)ethylmalate hydroxymutase | 2-(2'-Methylthio)ethylmalate <=> 3-(2'-Methylthio)ethylmalate | cytosol | 5.4.4.- | nsi:A6J88_11595 | -
2-(3'-methylthio)heptylmalate hydroxymutase | 2-(7'-Methylthio)heptylmalate <=> 3-(7'-Methylthio)heptylmalate | cytosol | 5.4.4.- | nsi:A6J88_11595 | -
2-(3'-methylthio)butylmalate hydroxymutase | 2-(4'-Methylthio)butylmalate <=> 3-(4'-Methylthio)butylmalate | cytosol | 5.4.4.- | nsi:A6J88_11595 | -
2-(3'-methylthio)pentylmalate hydroxymutase | 2-(5'-Methylthio)pentylmalate <=> 3-(5'-Methylthio)pentylmalate | cytosol | 5.4.4.- | nsi:A6J88_11595 | -
2-(3'-methylthio)hexylmalate hydroxymutase | 2-(6'-Methylthio)hexylmalate <=> 3-(6'-Methylthio)hexylmalate | cytosol | 5.4.4.- | nsi:A6J88_11595 | -
2-(3'-methylthio)propylmalate hydroxymutase | 2-(3'-Methylthio)propylmalate <=> 3-(3'-Methylthio)propylmalate | cytosol | 5.4.4.- | nsi:A6J88_11595 | -

Subsystem: Glucosinolate biosynthesis